Metabolism of xenobiotics by cytochrome P450 in Listeria monocytogenes serotype 1/2a str. 04-5457
Subsystem of 1196181.4 (emmamglass/PATHGENN), a genome-scale metabolic model of Listeria monocytogenes serotype 1/2a str. 04-5457. It holds 21 reactions and 4 genes.
The model file names no subsystems; reactions are grouped by the subsystem or pathway that their identifiers have in BiGG, VMH, KEGG or MetaCyc, so a group may be only a fragment of its pathway.
The model names genes by KEGG entries, such as reh:H16_B1699. These are probably homologs, not this organism's own genes.

1. Trichloroethanol:NAD+ oxidoreductase (rxn32682_c), EC 1.1.1.1
   Chloral hydrate + NADH + H+ ⇌ Trichloroethanol + H2O + NAD  (cytosol)
   Genes: reh:H16_B1699 or btw:BF38_4662

2. glutathione-S-transferase (rxn16246_c), EC 2.5.1.18
   2,3-Epoxyaflatoxin B1 + GSH ⇌ Aflatoxin B1exo-8,9-epoxide-GSH  (cytosol)
   Genes: sar:SAR0971

3. 1,1-Dichloroethylene-Epoxide:Glutathione S-(Chloroepoxyethyl)Transferase [2-(S-Glutathionyl)Acetyl-Chloride-Forming] (rxn04895_c), EC 2.5.1.18
   2,2-Dichlorooxirane + GSH ⇌ 2-(S-Glutathionyl)acetyl chloride + Cl- + H+  (cytosol)
   Genes: sar:SAR0971

4. Trichloroethene:Glutathione S-(1,2-Dichlorovinyl)Transferase (rxn04903_c), EC 2.5.1.18
   TCE + GSH ⇌ DCVG + H+ + Cl-  (cytosol)
   Genes: sar:SAR0971

5. 2-(S-Glutathionyl)Acetyl-Chloride:Glutathione 2-(S-Glutathionyl)Acetyltransferase (rxn07181_c), EC 2.5.1.18
   GSH + 2-(S-Glutathionyl)acetyl chloride ⇌ 2-(S-Glutathionyl)acetyl glutathione + H+ + Cl-  (cytosol)
   Genes: sar:SAR0971

6. Chloroacetyl-Chloride:Glutathione S-Chloroacetyltransferase (rxn04896_c), EC 2.5.1.18
   Chloroacetyl chloride + GSH ⇌ S-(2-Chloroacetyl)glutathione + H+ + Cl-  (cytosol)
   Genes: sar:SAR0971

7. 1-Nitro-5-Hydroxy-6-Glutathionyl-5,6-Dihydronaphthalene Glutathione-Lyase (Epoxide-Forming) (rxn04832_c), EC 2.5.1.18
   1-Nitronaphthalene-5,6-oxide + GSH ⇌ 1-Nitro-5-hydroxy-6-glutathionyl-5,6-dihydronaphthalene  (cytosol)
   Genes: sar:SAR0971

8. 1-Nitro-7-Hydroxy-8-Glutathionyl-7,8-Dihydronaphthalene Glutathione-Lyase (Epoxide-Forming) (rxn04830_c), EC 2.5.1.18
   1-Nitronaphthalene-7,8-oxide + GSH ⇌ 1-Nitro-7-hydroxy-8-glutathionyl-7,8-dihydronaphthalene  (cytosol)
   Genes: sar:SAR0971

9. 2,3-Dihydro-2-S-Glutathionyl-3-Hydroxy Bromobenzene Glutathione-Lyase (Epoxide-Forming) (rxn04873_c), EC 2.5.1.18
   Bromobenzene-2,3-oxide + GSH ⇌ 2,3-Dihydro-2-S-glutathionyl-3-hydroxy bromobenzene  (cytosol)
   Genes: sar:SAR0971

10. 7,8-dihydro-7-hydroxy-8-S-glutathionyl-benzo[a]pyrene hydrolase (rxn15652_c), EC 2.5.1.18
   Benzo[a]pyrene-cis-7,8-dihydrodiol + GSH ⇌ 7,8-Dihydro-7-hydroxy-8-S-glutathionyl-benzo[a]pyrene + H2O  (cytosol)
   Genes: sar:SAR0971

11. (1S)-Hydroxy-(2S)-Glutathionyl-1,2-Dihydronaphthalene Glutathione-Lyase (Epoxide-Forming) (rxn04811_c), EC 2.5.1.18
   (1S,2R)-Naphthalene epoxide + GSH ⇌ (1S)-Hydroxy-(2S)-glutathionyl-1,2-dihydronaphthalene  (cytosol)
   Genes: sar:SAR0971

12. S-(2,2-Dichloro-1-Hydroxy)Ethyl-Glutathione 2,2-Dichloroacetaldehyde-Lyase (Glutathione-Forming) (rxn04894_c), EC 2.5.1.18
   2,2-Dichloroacetaldehyde + GSH ⇌ S-(2,2-Dichloro-1-hydroxy)ethyl glutathione  (cytosol)
   Genes: sar:SAR0971

13. 4,5-Dihydro-4-Hydroxy-5-S-Glutathionyl-Benzo[A]Pyrene Glutathione-Lyase (Epoxide-Forming) (rxn04886_c), EC 2.5.1.18
   Benzo[a]pyrene-4,5-oxide + GSH ⇌ 4,5-Dihydro-4-hydroxy-5-S-glutathionyl-benzo[a]pyrene  (cytosol)
   Genes: sar:SAR0971

14. 2-Bromoacetaldehyde:Glutathione S-(Formylmethyl)Transferase (rxn31883_c), EC 2.5.1.18
   2-Bromoacetaldehyde + GSH ⇌ HBr + S-(Formylmethyl)glutathione + H+  (cytosol)
   Genes: sar:SAR0971

15. 1,2-Dibromoethane:Glutathione Ethylenetransferase (rxn32152_c), EC 2.5.1.18
   1,2-Dibromoethane + GSH ⇌ Glutathione episulfonium ion + H+ + 2 HBr  (cytosol)
   Genes: sar:SAR0971

16. (1R)-Glutathionyl-(2R)-Hydroxy-1,2-Dihydronaphthalene Glutathione-Lyase (Epoxide-Forming) (rxn04810_c), EC 2.5.1.18
   GSH + (1S,2R)-Naphthalene epoxide ⇌ (1R)-Glutathionyl-(2R)-hydroxy-1,2-dihydronaphthalene  (cytosol)
   Genes: sar:SAR0971

17. 3,4-Dihydro-3-Hydroxy-4-S-Glutathionyl Bromobenzene Glutathione-Lyase (Epoxide-Forming) (rxn04872_c), EC 2.5.1.18
   Bromobenzene-3,4-oxide + GSH ⇌ 3,4-Dihydro-3-hydroxy-4-S-glutathionyl bromobenzene  (cytosol)
   Genes: sar:SAR0971

18. 1-Nitro-5-Glutathionyl-6-Hydroxy-5,6-Dihydronaphthalene Glutathione-Lyase (Epoxide-Forming) (rxn04833_c), EC 2.5.1.18
   GSH + 1-Nitronaphthalene-5,6-oxide ⇌ 1-Nitro-5-glutathionyl-6-hydroxy-5,6-dihydronaphthalene  (cytosol)
   Genes: sar:SAR0971

19. (1R)-Hydroxy-(2R)-Glutathionyl-1,2-Dihydronaphthalene Glutathione-Lyase (Epoxide-Forming) (rxn04809_c), EC 2.5.1.18
   (1R,2S)-Naphthalene epoxide + GSH ⇌ (1R)-Hydroxy-(2R)-glutathionyl-1,2-dihydronaphthalene  (cytosol)
   Genes: sar:SAR0971

20. 1-Nitro-7-Glutathionyl-8-Hydroxy-7,8-Dihydronaphthalene Glutathione-Lyase (Epoxide-Forming) (rxn04831_c), EC 2.5.1.18
   GSH + 1-Nitronaphthalene-7,8-oxide ⇌ 1-Nitro-7-glutathionyl-8-hydroxy-7,8-dihydronaphthalene  (cytosol)
   Genes: sar:SAR0971

21. 1,2-Dihydronaphthalene-1,2-diol dehydrogenase (rxn32876_c), EC 1.3.1.20
   1,2-Dihydronaphthalene-1,2-diol + NADP → 1,2-Naphthalenediol + NADPH + H+  (cytosol)
   Genes: ppeo:ABE82_04575